One subsystem of 796 (emmaatlls/git_repository_emma), a genome-scale metabolic model of an organism or community that the file does not name: 3 reactions and 3 genes.
The model file names no subsystems; reactions are grouped by the subsystem or pathway that their identifiers have in BiGG, VMH, KEGG or MetaCyc, so a group may be only a fragment of its pathway.

reaction | equation | compartment | EC | gene rule | PMID
DACL | 4-aminobenzoate-glutamate + H2O + H+ <-> 4-Aminobenzoate + D-Glutamate | cytosol | - | CPMLCC_02288 | -
Dihydropteroate synthase | 2 Amino 4 hydroxy 6 hydroxymethyl 7 8 dihydropteridine + 4-Aminobenzoate -> Dihydropteroate + H2O | cytosol | - | CPMLCC_02666 | -
Dihydroneopterin aldolase | Dihydroneopterin -> 2 Amino 4 hydroxy 6 hydroxymethyl 7 8 dihydropteridine + Glycolaldehyde | cytosol | - | CPMLCC_02807 | -

Subsystem: Folate biosynthesis